One subsystem of Path2Models BMID000000141035, a genome-scale metabolic model of Helicobacter pylori ELS37: 1 reaction and 1 gene.
The model assigns no subsystems; reactions are grouped by the KEGG pathway of their KEGG reaction, so a group may be only a fragment of its pathway. Arrows are two-way because the pipeline did not curate directions.

- Dimethylallyl diphosphate + polynucleotide ⇌ diphosphate(3-) + tRNA containing 6-isopentenyladenosine in the intracellular. delta2-isopentenyl-diphosphate:tRNA isopentenyltransferase (EC 2.5.1.75, 2.5.1.8), encoded by HPELS_07250.

Subsystem: Zeatin biosynthesis